One subsystem of Caulobacter_crescentus_CB15_SEED_model (yw595/SEED), a genome-scale metabolic model of Caulobacter vibrioides CB15: 3 reactions and 4 genes.

- 4-Hydroxy-2-oxoglutarate <-> Pyruvate + Glyoxalate in the cytosol. 4-Hydroxy-2-oxoglutarate glyoxylate-lyase (EC 4.1.3.16), encoded by peg.1486.
- H2O + Acetyl-CoA + Glyoxalate -> CoA + H+ + L-Malate in the cytosol. L-Malate glyoxylate-lyase (CoA-acetylating) (EC 4.1.3.2), encoded by peg.1753.
- Malyl-CoA <-> Acetyl-CoA + Glyoxalate in the cytosol. (3S)-3-Carboxy-3-hydroxypropanoyl-CoA glyoxylate-lyase (EC 4.1.3.24), encoded by (peg.2973) or (peg.3633).

Genes: peg.1753, peg.1486, peg.2973, peg.3633

Subsystem: Glyoxylate bypass